Path2Models BMID000000142131: Pyrimidine metabolism
Organism: Spirochaeta thermophila (strain ATCC 700085 / DSM 6578 / Z-1203)
63 reactions and 34 genes.
The model assigns no subsystems; reactions are grouped by the KEGG pathway of their KEGG reaction, so a group may be only a fragment of its pathway. Arrows are two-way because the pipeline did not curate directions.

1. ATP:UMP phosphotransferase (MNXR56029_i), EC 2.7.4.14, 2.7.4.22, 2.7.4.25, 2.7.4.4
   UDP + ADP ⇌ ATP + UMP(2-)  (intracellular)
   Genes: Spith_2173 or Spith_1260
   KEGG R00158

2. ATP:uridine 5'-phosphotransferase (MNXR5306_i), EC 2.7.1.48
   H(+) + ADP + UMP(2-) ⇌ uridine + ATP  (intracellular)
   Genes: Spith_1239
   KEGG R00964

3. UTP:uridine 5'-phosphotransferase (MNXR59210_i), EC 2.7.1.48
   2 H(+) + UDP + UMP(2-) ⇌ UTP (3-) + uridine  (intracellular)
   Genes: Spith_1239
   KEGG R00967

4. GTP:uridine 5'-phosphotransferase (MNXR56043_i), EC 2.7.1.48
   H(+) + uridine + GTP ⇌ H(+) + GDP(2-) + UMP(2-)  (intracellular)
   Genes: Spith_1239
   KEGG R00968

5. GTP:cytidine 5'-phosphotransferase (MNXR55181_i), EC 2.7.1.-, 2.7.1.48
   H(+) + cytidine + GTP ⇌ H(+) + GDP(2-) + CMP  (intracellular)
   Genes: Spith_1239
   KEGG R00517

6. ITP:uridine 5'-phosphotransferase (MNXR56044_i), EC 2.7.1.48
   2 H(+) + UMP(2-) + IDP ⇌ uridine + ITP(3-)  (intracellular)
   Genes: Spith_1239
   KEGG R00970

7. ITP:cytidine 5'-phosphotransferase (MNXR59209_i), EC 2.7.1.48
   2 H(+) + CMP + IDP ⇌ cytidine + ITP(3-)  (intracellular)
   Genes: Spith_1239
   KEGG R00962

8. ATP:cytidine 5'-phosphotransferase (MNXR1376_i), EC 2.7.1.-, 2.7.1.48, 2.7.1.76
   H(+) + CMP + ADP ⇌ ATP + cytidine  (intracellular)
   Genes: Spith_1239
   KEGG R00513

9. UTP:cytidine 5'-phosphotransferase (MNXR59163_i), EC 2.7.1.48
   2 H(+) + UDP + CMP ⇌ UTP (3-) + cytidine  (intracellular)
   Genes: Spith_1239
   KEGG R00516

10. dATP:cytidine 5'-phosphotransferase (MNXR59265_i), EC 2.7.1.48
   H(+) + CMP + dADP ⇌ dATP + cytidine  (intracellular)
   Genes: Spith_1239
   KEGG R01548

11. dGTP:cytidine 5'-phosphotransferase (MNXR59318_i), EC 2.7.1.48
   2 H(+) + CMP + dGDP ⇌ cytidine + dGTP(3-)  (intracellular)
   Genes: Spith_1239
   KEGG R02091

12. dTTP:cytidine 5'-phosphotransferase (MNXR59319_i), EC 2.7.1.48
   2 H(+) + dTDP + CMP ⇌ cytidine + dTTP(3-)  (intracellular)
   Genes: Spith_1239
   KEGG R02096

13. dCTP:cytidine 5'-phosphotransferase (MNXR59359_i), EC 2.7.1.48
   2 H(+) + CMP + dCDP ⇌ cytidine + dCTP(3-)  (intracellular)
   Genes: Spith_1239
   KEGG R02371

14. dUTP:cytidine 5'-phosphotransferase (MNXR59360_i), EC 2.7.1.48
   2 H(+) + CMP + dUDP ⇌ cytidine + dUTP(3-)  (intracellular)
   Genes: Spith_1239
   KEGG R02372

15. Cytidine-5'-monophosphate phosphohydrolase (MNXR3877_i), EC 3.1.3.1, 3.1.3.2, 3.1.3.5
   H2O + CMP ⇌ cytidine + phosphate  (intracellular)
   Genes: Spith_0891
   KEGG R00511

16. Cytidine aminohydrolase (MNXR1374_i), EC 3.5.4.5
   H(+) + H2O + cytidine ⇌ NH4(+) + uridine  (intracellular)
   Genes: Spith_0910
   KEGG R01878

17. CTP aminohydrolase (MNXR1476_i), EC 3.5.4.13
   H(+) + H2O + CTP(3-) ⇌ UTP (3-) + NH4(+)  (intracellular)
   Genes: Spith_2180
   KEGG R00568

18. UTP:ammonia ligase (ADP-forming) (MNXR1317_i), EC 6.3.4.2
   2 H(+) + CTP(3-) + ADP + phosphate ⇌ UTP (3-) + NH4(+) + ATP  (intracellular)
   Genes: Spith_2236
   KEGG R00571

19. dCTP aminohydrolase (MNXR1475_i), EC 3.5.4.13, 3.5.4.14
   H(+) + H2O + dCTP(3-) ⇌ NH4(+) + dUTP(3-)  (intracellular)
   Genes: Spith_2180
   KEGG R02325

20. dUTP:uridine 5'-phosphotransferase (MNXR59355_i), EC 2.7.1.48
   2 H(+) + dUDP + UMP(2-) ⇌ uridine + dUTP(3-)  (intracellular)
   Genes: Spith_1239
   KEGG R02332

21. 2'-Deoxyuridine 5'-triphosphate:oxydized-thioredoxin 2'-oxidoreductase (MNXR4651_i), EC 1.17.4.2
   thioredoxin disulfide + H2O + dUTP(3-) ⇌ UTP (3-) + thioredoxin  (intracellular)
   Genes: Spith_1464
   KEGG R02023

22. 2'-Deoxyuridine 5'-diphosphate:oxidized-thioredoxin 2'-oxidoreductase (MNXR55892_i), EC 1.17.4.1
   thioredoxin + UDP ⇌ thioredoxin disulfide + H2O + dUDP  (intracellular)
   Genes: Spith_0218
   KEGG R02018

23. ATP:dUDP phosphotransferase (MNXR55763_i), EC 2.7.4.6
   H(+) + ATP + dUDP ⇌ dUTP(3-) + ADP  (intracellular)
   Genes: Spith_1804
   KEGG R02331

24. dUTP nucleotidohydrolase (MNXR1816_i), EC 3.6.1.19, 3.6.1.23
   H2O + dUTP(3-) ⇌ H(+) + diphosphate(3-) + dUMP  (intracellular)
   Genes: Spith_1898
   KEGG R02100

25. 5,10-methylenetetrahydrofolate,NADPH:dUMP C-methyltransferase (MNXR16754_i), EC 2.1.1.148
   H(+) + (6R)-5,10-methylenetetrahydrofolate + dUMP + NADPH ⇌ dTMP + NADP(+) + (6S)-5,6,7,8-tetrahydrofolate  (intracellular)
   Genes: Spith_2253
   KEGG R06613

26. ATP:dTMP phosphotransferase (MNXR55303_i), EC 2.7.4.12, 2.7.4.9
   dTDP + ADP ⇌ dTMP + ATP  (intracellular)
   Genes: Spith_1157
   KEGG R02094

27. Thymidylate 5'-phosphohydrolase (MNXR3878_i), EC 3.1.3.35, 3.1.3.5
   H2O + dTMP ⇌ thymidine + phosphate  (intracellular)
   Genes: Spith_0891
   KEGG R01569

28. NADPH:oxidized-thioredoxin oxidoreductase (MNXR5117_i), EC 1.6.4.5, 1.8.1.9
   H(+) + thioredoxin disulfide + NADPH ⇌ thioredoxin + NADP(+)  (intracellular)
   Genes: Spith_1406
   KEGG R02016

29. 2'-Deoxyuridine 5'-triphosphate:oxydized-thioredoxin 2'-oxidoreductase (MNXR4649_i), EC 1.17.4.2
   thioredoxin + CTP(3-) ⇌ thioredoxin disulfide + H2O + dCTP(3-)  (intracellular)
   Genes: Spith_1464
   KEGG R02022

30. dCTP:uridine 5'-phosphotransferase (MNXR59354_i), EC 2.7.1.48
   2 H(+) + dCDP + UMP(2-) ⇌ uridine + dCTP(3-)  (intracellular)
   Genes: Spith_1239
   KEGG R02327

31. ATP:dCDP phosphotransferase (MNXR55764_i), EC 2.7.4.6
   H(+) + ATP + dCDP ⇌ dCTP(3-) + ADP  (intracellular)
   Genes: Spith_1804
   KEGG R02326

32. Deoxycytidine triphosphate:DNA deoxynucleotidyltransferase (DNA-directed) (MNXR14584_i), EC 2.7.7.7
   diphosphate(3-) + DNA ⇌ dCTP(3-) + DNA  (intracellular)
   Genes: Spith_0002 or Spith_0225 or Spith_0564 or Spith_1235 or Spith_1361 or Spith_2248 or Spith_2280
   KEGG R00377

33. deoxythymidine triphosphate:DNA deoxynucleotidyltransferase (DNA-directed) (MNXR14585_i), EC 2.7.7.7
   diphosphate(3-) + DNA ⇌ dTTP(3-) + DNA  (intracellular)
   Genes: Spith_0002 or Spith_0225 or Spith_0564 or Spith_1235 or Spith_1361 or Spith_2248 or Spith_2280
   KEGG R00378

34. dTTP:uridine 5'-phosphotransferase (MNXR59320_i), EC 2.7.1.48
   2 H(+) + dTDP + UMP(2-) ⇌ uridine + dTTP(3-)  (intracellular)
   Genes: Spith_1239
   KEGG R02097

35. ATP:dTDP phosphotransferase (MNXR55761_i), EC 2.7.4.6
   H(+) + dTDP + ATP ⇌ dTTP(3-) + ADP  (intracellular)
   Genes: Spith_1804
   KEGG R02093

36. dATP:uridine 5'-phosphotransferase (MNXR59266_i), EC 2.7.1.48
   H(+) + dADP + UMP(2-) ⇌ dATP + uridine  (intracellular)
   Genes: Spith_1239
   KEGG R01549

37. dGTP:uridine 5'-phosphotransferase (MNXR59295_i), EC 2.7.1.48
   2 H(+) + dGDP + UMP(2-) ⇌ uridine + dGTP(3-)  (intracellular)
   Genes: Spith_1239
   KEGG R01880

38. Uridine 5'-monophosphate phosphohydrolase (MNXR3875_i), EC 3.1.3.1, 3.1.3.2, 3.1.3.25, 3.1.3.31, 3.1.3.5, 3.1.4.16
   H2O + UMP(2-) ⇌ uridine + phosphate  (intracellular)
   Genes: Spith_0891
   KEGG R00963

39. 2'-Deoxycytidine diphosphate:oxidized-thioredoxin 2'-oxidoreductase (MNXR55890_i), EC 1.17.4.1
   thioredoxin + CDP ⇌ thioredoxin disulfide + H2O + dCDP  (intracellular)
   Genes: Spith_0218
   KEGG R02024

40. ATP:dCMP phosphotransferase (MNXR55188_i), EC 2.7.4.14, 2.7.4.25, 2.7.4.-
   dCDP + ADP ⇌ dCMP(2-) + ATP  (intracellular)
   Genes: Spith_1260
   KEGG R01665

41. 2'-Deoxycytidine 5'-monophosphate phosphohydrolase (MNXR3876_i), EC 3.1.3.-, 3.1.3.5
   H2O + dCMP(2-) ⇌ 2'-deoxycytidine + phosphate  (intracellular)
   Genes: Spith_0891
   KEGG R01664

42. Deoxycytidine aminohydrolase (MNXR1478_i), EC 3.5.4.14, 3.5.4.5
   H(+) + H2O + 2'-deoxycytidine ⇌ NH4(+) + 2'-deoxyuridine  (intracellular)
   Genes: Spith_0910
   KEGG R02485

43. deoxyuridine:orthophosphate 2-deoxy-D-ribosyltransferase (MNXR1813_i), EC 2.4.2.1, 2.4.2.2, 2.4.2.23, 2.4.2.4
   2'-deoxyuridine + phosphate ⇌ uracil + 2-deoxy-alpha-D-ribose 1-phosphate(2-)  (intracellular)
   Genes: Spith_2268
   KEGG R02484

44. dCDP nucleotidohydrolase (MNXR55753_i), EC 3.6.1.12, 3.6.1.15, 3.6.1.19, 3.6.1.6, 3.6.1.9
   H2O + dCDP ⇌ H(+) + dCMP(2-) + phosphate  (intracellular)
   Genes: Spith_1260
   KEGG R01667

45. ATP:dUMP phosphotransferase (MNXR56041_i), EC 2.7.4.14, 2.7.4.22, 2.7.4.25, 2.7.4.4, 2.7.4.9, 2.7.4.-
   dUDP + ADP ⇌ dUMP + ATP  (intracellular)
   Genes: Spith_1157
   KEGG R02098

46. Orotidine-5'-phosphate:diphosphate phospho-alpha-D-ribosyl-transferase (MNXR55810_i), EC 2.4.2.10
   orotate + 5-phosphoribosyl diphosphate ⇌ diphosphate(3-) + orotidine 5'-phosphate(3-)  (intracellular)
   Genes: Spith_0883
   KEGG R01870

47. orotidine-5'-phosphate carboxy-lyase (UMP-forming) (MNXR3967_i), EC 4.1.1.23
   H(+) + orotidine 5'-phosphate(3-) ⇌ CO(2) + UMP(2-)  (intracellular)
   Genes: Spith_0883
   KEGG R00965

48. Uridine triphosphate pyrophosphohydrolase (MNXR3903_i), EC 3.1.3.31, 3.1.4.1, 3.6.1.19, 3.6.1.23, 3.6.1.8, 3.6.1.9
   H(+) + diphosphate(3-) + UMP(2-) ⇌ UTP (3-) + H2O  (intracellular)
   Genes: Spith_1898
   KEGG R00662

49. UTP:RNA uridylyltransferase (MNXR59158_i), EC 2.7.7.48, 2.7.7.52, 2.7.7.6
   diphosphate(3-) + A 3'-phosphopolynucleotide ⇌ UTP (3-) + A 3'-phosphopolynucleotide  (intracellular)
   Genes: Spith_0512 or Spith_0513 or Spith_0543 or Spith_1259
   KEGG R00443

50. polyribonucleotide:phosphate uridylyltransferase (MNXR59153_i), EC 2.7.7.8
   UDP + A 3'-phosphopolynucleotide ⇌ A 3'-phosphopolynucleotide + phosphate  (intracellular)
   Genes: Spith_1142
   KEGG R00438

51. CTP:RNA cytidylyltransferase (DNA-directed) (MNXR59157_i), EC 2.7.7.48, 2.7.7.6
   A 3'-phosphopolynucleotide + CTP(3-) ⇌ diphosphate(3-) + A 3'-phosphopolynucleotide  (intracellular)
   Genes: Spith_0512 or Spith_0513 or Spith_0543 or Spith_1259
   KEGG R00442

52. polyribonucleotide:phosphate cytidylyltransferase (MNXR59155_i), EC 2.7.7.8
   CDP + A 3'-phosphopolynucleotide ⇌ A 3'-phosphopolynucleotide + phosphate  (intracellular)
   Genes: Spith_1142
   KEGG R00440

53. ATP:UDP phosphotransferase (MNXR55759_i), EC 2.7.4.6
   H(+) + UDP + ATP ⇌ UTP (3-) + ADP  (intracellular)
   Genes: Spith_1804
   KEGG R00156

54. UTP:L-glutamine amido-ligase (ADP-forming) (MNXR32700_i), EC 6.3.4.2
   2 H(+) + CTP(3-) + ADP + L-glutamate + phosphate ⇌ UTP (3-) + H2O + ATP + L-glutamine zwitterion  (intracellular)
   Genes: Spith_2236
   KEGG R00573

55. hydrogen-carbonate:L-glutamine amido-ligase (ADP-forming, carbamate-phosphorylating) (MNXR33037_i), EC 6.3.5.5
   H2O + 2 ATP + L-glutamine zwitterion + bicarbonate ⇌ 2 H(+) + carbamoyl phosphate(2-) + 2 ADP + L-glutamate + phosphate  (intracellular)
   Genes: Spith_1421 or Spith_1422
   KEGG R00575

56. Cytidine:orthophosphate alpha-D-ribosyltransferase (MNXR4547_i), EC 2.4.2.2
   cytidine + phosphate ⇌ alpha-D-ribose 1-phosphate(2-) + cytosine  (intracellular)
   Genes: Spith_0667
   KEGG R02296

57. Cytidine ribohydrolase (MNXR57736_i), EC 3.2.2.1, 3.2.2.3, 3.2.2.8
   H2O + cytidine ⇌ beta-D-ribose + cytosine  (intracellular)
   Genes: Spith_0667
   KEGG R02137

58. (S)-dihydroorotate:fumarate oxidoreductase (MNXR9364_i), EC 1.3.98.1
   orotate + succinate(2-) ⇌ (S)-dihydroorotate + fumarate(2-)  (intracellular)
   Genes: Spith_1841 or Spith_2111
   KEGG R01867

59. (S)-dihydroorotate amidohydrolase (MNXR1576_i), EC 3.5.2.3
   H2O + (S)-dihydroorotate ⇌ H(+) + N-carbamoyl-L-aspartate(2-)  (intracellular)
   Genes: Spith_2018
   KEGG R01993

60. (S)-dihydroorotate:quinone oxidoreductase (MNXR59294_i), EC 1.3.5.2
   orotate + a quinol ⇌ a quinone + (S)-dihydroorotate  (intracellular)
   Genes: Spith_1841 or Spith_2111
   KEGG R01868

61. (S)-dihydroorotate:NAD+ oxidoreductase (MNXR5700_i), EC 1.3.1.14, 1.3.3.2, 1.3.99.11
   H(+) + NADH(2-) + orotate ⇌ (S)-dihydroorotate + NAD(+)  (intracellular)
   Genes: Spith_1841 or Spith_2111
   KEGG R01869

62. ATP:CDP phosphotransferase (MNXR55760_i), EC 2.7.4.3, 2.7.4.6
   H(+) + CDP + ATP ⇌ CTP(3-) + ADP  (intracellular)
   Genes: Spith_1804
   KEGG R00570

63. ATP:CMP phosphotransferase (MNXR55182_i), EC 2.7.4.14, 2.7.4.25, 2.7.4.3
   CDP + ADP ⇌ ATP + CMP  (intracellular)
   Genes: Spith_1260
   KEGG R00512

Genes: Spith_0218, Spith_2173, Spith_1260, Spith_2253, Spith_1421, Spith_1422, Spith_2018, Spith_1841, Spith_2111, Spith_0883, Spith_1142, Spith_0512, Spith_0513, Spith_0543, Spith_1259, Spith_1804, Spith_2180, Spith_2236, Spith_1239, Spith_0891, Spith_0910, Spith_0667, Spith_1406, Spith_1464, Spith_0002, Spith_0225, Spith_0564, Spith_1235, Spith_1361, Spith_2248, Spith_2280, Spith_1157, Spith_2268, Spith_1898